One subsystem of AGORA2 Escherichia coli KTE93, a genome-scale metabolic model of Escherichia coli KTE93, version 2.01: 5 reactions and 4 genes.

reaction | equation | compartment | EC | gene rule | PMID
UDP-apiose:apigenin 7-O-beta-D-glucoside 2-O-beta-D-apiofuranosyltransferase | Apigenin 7-O-beta-D-glucoside + UDP-apiose <=> Apigenin 7-O-[beta-D-apiosyl-(1->2)-beta-D-glucoside] + H+ + UDP | cytosol | - | A1WE_RS20620 | -
ATP:L-arabinose 1-phosphotransferase | L-arabinose + ATP <=> ADP + beta-L-Arabinose 1-phosphate | cytosol | - | WP_000144110.1 or A1WE_RS02180 | -
a-galactosidase (melibiose) | H2O + Melibiose => D-Galactose + D-glucose | cytosol | 3.2.1.22 | A1WE_RS00955 | -
a-galactosidase (stachyose) | H2O + Stachyose <=> D-Galactose + Raffinose | cytosol | 3.2.1.22 | A1WE_RS00955 | -
Raffinose galactohydrolase | H2O + Raffinose => D-Galactose + Sucrose | cytosol | 3.2.1.22 | A1WE_RS00955 | -

Genes: A1WE_RS20620, WP_000144110.1, A1WE_RS02180, A1WE_RS00955

Subsystem: Plant polysaccharide degradation